One subsystem of ModelinRefCondition_g3p (SystemsBioinformatics/cbmpy), a genome-scale metabolic model of an organism or community that the file does not name: 6 reactions.
The model file names no subsystems; reactions are grouped by the subsystem or pathway that their identifiers have in BiGG, VMH, KEGG or MetaCyc, so a group may be only a fragment of its pathway.

1. adenylyl-sulfate kinase, EC 2.7.1.25
   ATP + Adenosine 5'-phosphosulfate → ADP + H+ + 3'-Phosphoadenylyl sulfate  (cytosol)

2. phosphoadenylyl-sulfate reductase (thioredoxin), EC 1.8.4.8
   3'-Phosphoadenylyl sulfate + Reduced thioredoxin → 2 H+ + Adenosine 3',5'-bisphosphate + Sulfite + Oxidized thioredoxin  (cytosol)

3. 3',5'-bisphosphate nucleotidase, EC 3.1.3.7, 3.1.3.97
   H2O + Adenosine 3',5'-bisphosphate → Phosphate + AMP  (cytosol)

4. Alanyl aminopeptidase (cys-gly), EC 3.4.11.1, 3.4.11.2, 3.4.11.23
   Cys-Gly + H2O → Glycine + L-Cysteine  (cytosol)

5. cysteine transaminase, EC 2.6.1.1, 2.6.1.3
   2-Oxoglutarate + L-Cysteine ⇌ L-Glutamate + Mercaptopyruvate  (cytosol)

6. cysteine synthase, EC 2.5.1.47, 2.5.1.65
   O-Acetyl-L-serine + Hydrogen sulfide → H+ + Acetate + L-Cysteine  (cytosol)

Subsystem: Cysteine Metabolism